# Cardiolipin Biosynthesis CL(16:0/16:0/20:4(8Z,11Z,14Z,17Z)/22:1(13Z)) (SMP0098311, PW099334)

Organism: Drosophila melanogaster
Category: Metabolite Pathway / Metabolic

## Description
Cardiolipin (CL) is an important component of the inner mitochondrial membrane where it constitutes about 20% of the total lipid composition. It is essential for the optimal function of numerous enzymes that are involved in mitochondrial energy metabolism (Wikipedia). Cardiolipin biosynthesis occurs mainly in the mitochondria, but there also exists an alternative synthesis route for CDP-diacylglycerol that takes place in the endoplasmic reticulum. This second route may supplement this pathway. All membrane-localized enzymes are coloured dark green in the image. First, dihydroxyacetone phosphate (or glycerone phosphate) from glycolysis is used by the cytosolic enzyme glycerol-3-phosphate dehydrogenase [NAD(+)] to synthesize sn-glycerol 3-phosphate. Second, the mitochondrial outer membrane enzyme glycerol-3-phosphate acyltransferase esterifies an acyl-group to the sn-1 position of sn-glycerol 3-phosphate to form 1-acyl-sn-glycerol 3-phosphate (lysophosphatidic acid or LPA). Third, the enzyme 1-acyl-sn-glycerol-3-phosphate acyltransferase converts LPA into phosphatidic acid (PA or 1,2-diacyl-sn-glycerol 3-phosphate) by esterifying an acyl-group to the sn-2 position of the glycerol backbone. PA is then transferred to the inner mitochondrial membrane to continue cardiolipin synthesis. Fourth, magnesium-dependent phosphatidate cytidylyltransferase catalyzes the conversion of PA into CDP-diacylglycerol. Fifth, CDP-diacylglycerol--glycerol-3-phosphate 3-phosphatidyltransferase synthesizes phosphatidylglycerophosphate (PGP). Sixth, phosphatidylglycerophosphatase and protein-tyrosine phosphatase dephosphorylates PGP to form phosphatidylglycerol (PG). Last, cardiolipin synthase catalyzes the synthesis of cardiolipin by transferring a phosphatidyl group from a second CDP-diacylglycerol to PG. It requires a divalent metal cation cofactor.

## Proteins
Phosphatidate cytidylyltransferase (CdsA-RA, B6IDT4); BcDNA.GH07066 (mino, Q9Y137); 1-acyl-sn-glycerol-3-phosphate acyltransferase (Agpat1, Q9VYJ4); Glycerol-3-phosphate dehydrogenase [NAD(+)], cytoplasmic (Gpdh, Q9VML0); CDP-diacylglycerol--glycerol-3-phosphate 3-phosphatidyltransferase (PL D, Q9VE36); Phosphatidylglycerophosphatase and protein-tyrosine phosphatase 1 (PTPMT1, Q9VCI6); Probable cardiolipin synthase (CMP-forming) (CLS, Q9VBN4)

## Metabolites
CDP-DG(16:0/16:0); CDP-DG(20:4(8Z,11Z,14Z,17Z)/22:1(13Z)); CL(16:0/16:0/20:4(8Z,11Z,14Z,17Z)/22:1(13Z)); Coenzyme A; Cytidine monophosphate; Cytidine triphosphate; Dihydroxyacetone phosphate; Glycerol 3-phosphate; Hydrogen Ion; LPA(16:0/0:0); NAD; NADH; PA(16:0/16:0); PG(16:0/16:0); PGP(16:0/16:0); Palmityl-CoA; Phosphate; Pyrophosphate; Water

## Steps
1. NADH + Dihydroxyacetone phosphate + Hydrogen Ion => NAD + Glycerol 3-phosphate; enzyme: Glycerol-3-phosphate dehydrogenase [NAD(+)], cytoplasmic (Gpdh)
2. Palmityl-CoA + Glycerol 3-phosphate => Coenzyme A + LPA(16:0/0:0); enzyme: BcDNA.GH07066 (mino)
3. Palmityl-CoA + LPA(16:0/0:0) => Coenzyme A + PA(16:0/16:0); enzyme: 1-acyl-sn-glycerol-3-phosphate acyltransferase (Agpat1)
4. Transport: PA(16:0/16:0) [Mitochondrial Outer Membrane] => PA(16:0/16:0) [Mitochondrial Inner Membrane]
5. Cytidine triphosphate + PA(16:0/16:0) => Pyrophosphate + CDP-DG(16:0/16:0); enzyme: Phosphatidate cytidylyltransferase (CdsA-RA); EC 2.7.7.41
6. Glycerol 3-phosphate + CDP-DG(16:0/16:0) => Cytidine monophosphate + PGP(16:0/16:0); enzyme: CDP-diacylglycerol--glycerol-3-phosphate 3-phosphatidyltransferase (PL D); EC 2.7.8.5
7. Water + PGP(16:0/16:0) => PG(16:0/16:0) + Phosphate; enzyme: Phosphatidylglycerophosphatase and protein-tyrosine phosphatase 1 (PTPMT1)
8. PG(16:0/16:0) + CDP-DG(20:4(8Z,11Z,14Z,17Z)/22:1(13Z)) => Cytidine monophosphate + CL(16:0/16:0/20:4(8Z,11Z,14Z,17Z)/22:1(13Z)); enzyme: Probable cardiolipin synthase (CMP-forming) (CLS)

## Linked pathways
Glycolysis via Dihydroxyacetone phosphate

## References
PMID 21676256, PMID 22409430, PMID 21985965, PMID 10731132, PMID 12537568, PMID 12537572